Cardiolipin Biosynthesis CL(i-14:0/i-17:0/a-17:0/i-22:0) (SMP0063334, PW064293)

Organism: Homo sapiens
Category: Disease

Summary:
Cardiolipin (CL) is an important component of the inner mitochondrial membrane where it constitutes about 20% of the total lipid composition. It is essential for the optimal function of numerous enzymes that are involved in mitochondrial energy metabolism. (Wikipedia) Cardiolipin biosynthesis occurs mainly in the mitochondria, but there also exists an alternative synthesis route for CDP-diacylglycerol that takes place in the endoplasmic reticulum. This second route may supplement this pathway. All membrane-localized enzymes are coloured dark green in the image. First, dihydroxyacetone phosphate (or glycerone phosphate) from glycolysis is used by the cytosolic enzyme glycerol-3-phosphate dehydrogenase [NAD(+)] to synthesize sn-glycerol 3-phosphate. Second, the mitochondrial outer membrane enzyme glycerol-3-phosphate acyltransferase esterifies an acyl-group to the sn-1 position of sn-glycerol 3-phosphate to form 1-acyl-sn-glycerol 3-phosphate (lysophosphatidic acid or LPA). Third, the enzyme 1-acyl-sn-glycerol-3-phosphate acyltransferase converts LPA into phosphatidic acid (PA or 1,2-diacyl-sn-glycerol 3-phosphate) by esterifying an acyl-group to the sn-2 position of the glycerol backbone. PA is then transferred to the inner mitochondrial membrane to continue cardiolipin synthesis. Fourth, magnesium-dependent phosphatidate cytidylyltransferase catalyzes the conversion of PA into CDP-diacylglycerol. Fifth, CDP-diacylglycerol--glycerol-3-phosphate 3-phosphatidyltransferase synthesizes phosphatidylglycerophosphate (PGP). Sixth, phosphatidylglycerophosphatase and protein-tyrosine phosphatase dephosphorylates PGP to form phosphatidylglycerol (PG). Last, cardiolipin synthase catalyzes the synthesis of cardiolipin by transferring a phosphatidyl group from a second CDP-diacylglycerol to PG. It requires a divalent metal cation cofactor. Newly synthesized cardiolipins undergo remodeling, a process carried out by the enzyme tafazzin. A mutated tafazzin gene disrupts this post-synthetic remodeling and causes Barth syndrome (BTHS), an X-linked human disease (PMID: 16973164). BTHS patients seem to lack acyl specificity and consequently, many potential cardiolipin species can exist (PMID: 16226238).

Proteins:
Phosphatidate cytidylyltransferase 2 (CDS2, O95674); Cardiolipin synthase (CRLS1, Q9UJA2); CDP-diacylglycerol--glycerol-3-phosphate 3-phosphatidyltransferase, mitochondrial (PGS1, Q32NB8); Glycerol-3-phosphate acyltransferase 1, mitochondrial (GPAM, Q9HCL2); Glycerol-3-phosphate dehydrogenase [NAD(+)], cytoplasmic (GPD1, P21695); Phosphatidylglycerophosphatase and protein-tyrosine phosphatase 1 (PTPMT1, Q8WUK0); 1-acyl-sn-glycerol-3-phosphate acyltransferase epsilon (AGPAT5, Q9NUQ2)

Metabolites:
CDP-DG(a-17:0/i-22:0); CDP-DG(i-14:0/i-17:0); CL(i-14:0/i-17:0/a-17:0/i-22:0); Coenzyme A; Cytidine monophosphate; Cytidine triphosphate; Dihydroxyacetone phosphate; Glycerol 3-phosphate; Hydrogen Ion; Isoheptadecanoyl-CoA; Isotetradecanoyl-CoA; LPA(i-14:0/0:0); NAD; NADH; PA(i-14:0/i-17:0); PG(i-14:0/i-17:0); PGP(i-14:0/i-17:0); Phosphate; Pyrophosphate; Water

Reactions and transport:
1. NADH + Dihydroxyacetone phosphate + Hydrogen Ion => NAD + Glycerol 3-phosphate; catalyst: Glycerol-3-phosphate dehydrogenase [NAD(+)], cytoplasmic (GPD1)
2. Isotetradecanoyl-CoA + Glycerol 3-phosphate => Coenzyme A + LPA(i-14:0/0:0); catalyst: Glycerol-3-phosphate acyltransferase 1, mitochondrial (GPAM)
3. LPA(i-14:0/0:0) + Isoheptadecanoyl-CoA => Coenzyme A + PA(i-14:0/i-17:0); catalyst: 1-acyl-sn-glycerol-3-phosphate acyltransferase epsilon (AGPAT5)
4. Cytidine triphosphate + PA(i-14:0/i-17:0) => CDP-DG(i-14:0/i-17:0) + Pyrophosphate; catalyst: Phosphatidate cytidylyltransferase 2 (CDS2); EC 2.7.7.41
5. CDP-DG(i-14:0/i-17:0) + Glycerol 3-phosphate => Cytidine monophosphate + PGP(i-14:0/i-17:0); catalyst: CDP-diacylglycerol--glycerol-3-phosphate 3-phosphatidyltransferase, mitochondrial (PGS1); EC 2.7.8.5
6. PGP(i-14:0/i-17:0) + Water => PG(i-14:0/i-17:0) + Phosphate; catalyst: Phosphatidylglycerophosphatase and protein-tyrosine phosphatase 1 (PTPMT1)
7. CDP-DG(a-17:0/i-22:0) + PG(i-14:0/i-17:0) => Cytidine monophosphate + CL(i-14:0/i-17:0/a-17:0/i-22:0); catalyst: Cardiolipin synthase (CRLS1)

Linked pathways:
Glycolysis via Dihydroxyacetone phosphate

References:
PMID 16678169, PMID 21173190, PMID 22409430, PMID 18238778, PMID 16460752, PMID 24549054, PMID 7772607, PMID 14702039, PMID 17974005